A KEGG organism pathway
Organism: Neisseria meningitidis MC58 (serogroup B) (Prokaryotes > Bacteria > Betaproteobacteria > Neisseria)
Derived from the reference map by orthology, which does not show that the pathway is active here.

## Reactions
  3-Hydroxyanthranilate => Cinnavalininate. 2 3-Hydroxyanthranilate + 4 Oxygen <=> Cinnavalininate + 2 Superoxide + 2 Hydrogen peroxide + 2 H+ (R02670, EC 1.11.1.6). Catalysed by catalase: kat (NMB0216).
  2-Oxoadipate => Glutaryl-CoA. 2-Oxoadipate + CoA + NAD+ <=> Glutaryl-CoA + CO2 + NADH + H+ (R01933, EC 1.2.1.-). Catalysed by dihydrolipoyl dehydrogenase: NMB0947, lpdA1 (NMB0957), lpdA2 (NMB1344); 2-oxoglutarate dehydrogenase E2 component (dihydrolipoamide succinyltransferase): sucB (NMB0956).

The pathway described above: Tryptophan metabolism - Neisseria meningitidis MC58 (serogroup B)
KEGG pathway nme00380
Class: Metabolism > Amino acid metabolism
